L-valine biosynthesis in an organism or community that the file does not name
Subsystem of filtered-Reactions.tbl (DriesClose/Validation-PaRMMoSaHN), a genome-scale metabolic model of an organism or community that the file does not name. It holds 21 reactions and 7 genes.

reaction | equation | compartment | EC | gene rule | PMID
rxn00806_c0: L-Leucine:2-oxoglutarate aminotransferase | 2-Oxoglutarate + L-Leucine <=> L-Glutamate + 4MOP | cytosol | 2.6.1.42 | HFBJIN_05660 | -
rxn00903_c0: L-Valine:2-oxoglutarate aminotransferase | 2-Oxoglutarate + L-Valine <=> L-Glutamate + 3-Methyl-2-oxobutanoate | cytosol | 2.6.1.42 | HFBJIN_05660 | -
rxn01575_c0: L-Isoleucine:2-oxoglutarate aminotransferase | 2-Oxoglutarate + L-Isoleucine <=> L-Glutamate + 3MOP | cytosol | 2.6.1.42 | HFBJIN_05660 | -
rxn15466_c0: (R)-2,3-Dihydroxy-3-methylbutanoate:NADP+ oxidoreductase (isomerizing) | NADP + (2R)-2,3-dihydroxy-3-methylbutanoate <=> H+ + NADPH + (2S)-2-hydroxy-2-methyl-3-oxobutanoate | cytosol | 1.1.1.86, 1.1.1.89 | HFBJIN_01285 | -
rxn15491_c0: (S)-2-Acetolactate pyruvate-lyase (carboxylating) | TPP + (2S)-2-hydroxy-2-methyl-3-oxobutanoate <=> Pyruvate + 2-Hydroxyethyl-ThPP | cytosol | 2.2.1.6, 4.1.3.18 | HFBJIN_01280 or HFBJIN_13655 or HFBJIN_14845 | -
rxn00003_c0: pyruvate:pyruvate acetaldehydetransferase (decarboxylating) | H+ + 2 Pyruvate => CO2 + ALCTT | cytosol | 2.2.1.6, 4.1.3.18 | HFBJIN_01280 or HFBJIN_13655 or HFBJIN_14845 | -
rxn02185_c0: 2-Acetolactate pyruvate-lyase (carboxylating) | ALCTT + TPP <=> Pyruvate + 2-Hydroxyethyl-ThPP | cytosol | 2.2.1.6, 4.1.3.18 | HFBJIN_01280 or HFBJIN_13655 or HFBJIN_14845 | -
rxn00011_c0: pyruvate:thiamin diphosphate acetaldehydetransferase (decarboxylating) | H+ + Pyruvate + TPP => CO2 + 2-Hydroxyethyl-ThPP | cytosol | 2.2.1.6, 4.1.3.18 | HFBJIN_01280 or HFBJIN_13655 or HFBJIN_14845 | -
rxn03194_c0: (S)-2-Aceto-2-hydroxybutanoate pyruvate-lyase (carboxylating) | 2-Hydroxyethyl-ThPP + 2-Oxobutyrate <=> TPP + 2-Aceto-2-hydroxybutanoate | cytosol | 2.2.1.6, 4.1.3.18 | HFBJIN_01280 or HFBJIN_13655 or HFBJIN_14845 | -
rxn03436_c0: (S)-2-Aceto-2-hydroxybutanoate:NADP+ oxidoreductase (isomerizing) | 2-Aceto-2-hydroxybutanoate <=> (R)-3-Hydroxy-3-methyl-2-oxopentanoate | cytosol | 1.1.1.86, 1.1.1.89 | HFBJIN_01285 | -
rxn03435_c0: (R)-2,3-Dihydroxy-3-methylpentanoate:NADP+ oxidoreductase (isomerizing) | NADP + 2,3-Dihydroxy-3-methylvalerate <=> H+ + NADPH + (R)-3-Hydroxy-3-methyl-2-oxopentanoate | cytosol | 1.1.1.86, 1.1.1.89 | HFBJIN_01285 | -
rxn08764_c0: ketol-acid reductoisomerase (2-Acetolactate) | H+ + NADPH + 2-Aceto-2-hydroxybutanoate <=> NADP + 2,3-Dihydroxy-3-methylvalerate | cytosol | 1.1.1.86, 1.1.1.89 | HFBJIN_01285 | -
rxn03437_c0: (R)-2,3-Dihydroxy-3-methylpentanoate hydro-lyase | 2,3-Dihydroxy-3-methylvalerate => H2O + 3MOP | cytosol | 4.2.1.9 | HFBJIN_08160 or HFBJIN_20810 | -
rxn09889_c0: dihydroxy-acid dehydratase (2,3-dihydroxy-3-methylpentanoate) | 2,3-Dihydroxy-3-methylvalerate => H2O + (R)-2-Oxo-3-methylpentanoate | cytosol | 4.2.1.9 | HFBJIN_08160 or HFBJIN_20810 | -
rxn08043_c0: pyruvate:2-oxobutanoate acetaldehydetransferase (decarboxylating) | H+ + Pyruvate + 2-Oxobutyrate => CO2 + 2-Aceto-2-hydroxybutanoate | cytosol | 2.2.1.6, 4.1.3.18 | HFBJIN_01280 or HFBJIN_13655 or HFBJIN_14845 | -
rxn15021_c0: pyruvate:pyruvate acetaldehydetransferase (decarboxylating) | H+ + 2 Pyruvate => CO2 + (2S)-2-hydroxy-2-methyl-3-oxobutanoate | cytosol | 2.2.1.6, 4.1.3.18 | HFBJIN_01280 or HFBJIN_13655 or HFBJIN_14845 | -
rxn15511_c0: (S)-2-Acetolactate methylmutase | (2S)-2-hydroxy-2-methyl-3-oxobutanoate <=> 2-Oxo-3-hydroxyisovalerate | cytosol | 1.1.1.86, 1.1.1.89 | HFBJIN_01285 | -
rxn03068_c0: (R)-2,3-Dihydroxy-3-methylbutanoate:NADP+ oxidoreductase (isomerizing) | NADP + 2,3-Dihydroxy-isovalerate <=> H+ + NADPH + 2-Oxo-3-hydroxyisovalerate | cytosol | 1.1.1.86, 1.1.1.89 | HFBJIN_01285 | -
rxn02186_c0: 2,3-Dihydroxy-3-methylbutanoate:NADP+ oxidoreductase (isomerizing) | H+ + ALCTT + NADPH => NADP + 2,3-Dihydroxy-isovalerate | cytosol | 1.1.1.86, 1.1.1.89 | HFBJIN_01285 | -
rxn00898_c0: 2,3-Dihydroxy-3-methylbutanoate hydro-lyase | 2,3-Dihydroxy-isovalerate => H2O + 3-Methyl-2-oxobutanoate | cytosol | 4.2.1.9 | HFBJIN_08160 or HFBJIN_20810 | -
rxn15467_c0: (R)-2,3-Dihydroxy-3-methylbutanoate hydro-lyase | (2R)-2,3-dihydroxy-3-methylbutanoate => H2O + 3-Methyl-2-oxobutanoate | cytosol | 4.2.1.9 | HFBJIN_08160 or HFBJIN_20810 | -

Genes: HFBJIN_01280, HFBJIN_13655, HFBJIN_14845, HFBJIN_05660, HFBJIN_08160, HFBJIN_20810, HFBJIN_01285